bin_024 (David-Lee86/min-com-choc): methylglyoxal degradation I
Organism: an organism or community that the file does not name
3 reactions and 4 genes.

reaction | equation | compartment | EC | gene rule | PMID
RXN-20917 | an electron-transfer quinone + (R)-lactate -> an electron-transfer quinol + pyruvate | cytosol | - | bin_024_contig64_50111_51826_+ | -
GLYOXII-RXN: S-(2-Hydroxyacyl)glutathione hydrolase | (R)-S-lactoylglutathione + H2O -> H+ + glutathione + (R)-lactate | cytosol | - | bin_024_contig75_26148_26681_+ | -
GLYOXI-RXN: (R)-S-Lactoylglutathione methylglyoxal-lyase (isomerizing) | methylglyoxal + glutathione -> (R)-S-lactoylglutathione | cytosol | - | (bin_024_contig1_34388_34780_-) or (bin_024_contig59_35648_36040_+) | -

Genes: bin_024_contig64_50111_51826_+, bin_024_contig75_26148_26681_+, bin_024_contig1_34388_34780_-, bin_024_contig59_35648_36040_+